Unassigned in Campylobacter coli 1148
Subsystem of AGORA2 Campylobacter coli 1148, a genome-scale metabolic model of Campylobacter coli 1148, version 2.01. It holds 5 reactions and 4 genes.

1. Propanoate:CoA ligase (AMP-forming) irreversible
   ATP + H+ + Propionate → Propinol adenylate + Diphosphate  (cytosol)
   Genes: CCO25_RS02660 or WP_002779507.1 or CCO25_RS06305

2. Propinol Adenylate:Coa Ligase (AMP-Forming) Ec:6.2.1.17 Ec:6.2.1.1
   Propinol adenylate + CoA ⇌ AMP + H+ + Propanoyl-CoA  (cytosol)
   Genes: CCO25_RS02660 or CCO25_RS06305 or WP_002779507.1

3. ATP:(R)-Glycerate 3-Phosphotransferase Ec:2.7.1.31
   ATP + D-glycerate → 3-Phospho-D-glycerate + ADP + H+  (cytosol)

4. Isocitrate:NADP+ Oxidoreductase (Decarboxylating) Ec:1.1.1.42
   Isocitrate + NADP+ ⇌ oxalatosuccinate(3-) + H+ + NADPH  (cytosol)
   Genes: CCO25_RS06770

5. Oxalosuccinate:NADP+ Oxidoreductase (Decarboxylating) Ec:1.1.1.42
   oxalatosuccinate(3-) + H+ → 2-Oxoglutarate + CO2  (cytosol)
   Genes: CCO25_RS06770

Genes: CCO25_RS06770, CCO25_RS02660, CCO25_RS06305, WP_002779507.1